One subsystem of BPE_RA6 (Devlin-Moyer/macaw), a genome-scale metabolic model of an organism or community that the file does not name: 14 reactions and 10 genes.

reaction | equation | compartment | EC | gene rule | PMID
Pyridoxine:NADP+ 4-oxidoreductase | NADP+ + Pyridoxine <-> NADPH + H+ + Pyridoxal | system | 1.1.1.65 | BP0901 or BP0977 | -
ATP:pyridoxal 5'-phosphotransferase | ATP + Pyridoxal <-> ADP + Pyridoxal phosphate | system | 2.7.1.35 | BP1321 | -
Pyridoxamine-5'-phosphate:oxygen oxidoreductase (deaminating) | H2O + Oxygen + Pyridoxamine phosphate <-> Ammonia + Pyridoxal phosphate + Hydrogen peroxide | system | 1.4.3.5 | BP3251 | -
Pyridoxine 5-phosphate:oxygen oxidoreductase | Oxygen + Pyridoxine phosphate <-> Pyridoxal phosphate + Hydrogen peroxide | system | 1.4.3.5 | BP3251 | -
Pyridoxamine:oxygen oxidoreductase (deaminating) | H2O + Oxygen + Pyridoxamine <-> Ammonia + Hydrogen peroxide + Pyridoxal | system | 1.4.3.5 | BP3251 | -
pyridoxine:oxygen oxidoreductase (deaminating) | Oxygen + Pyridoxine <-> Hydrogen peroxide + Pyridoxal | system | 1.1.3.12, 1.4.3.5 | BP3251 | -
D-erythrose 4-phosphate:NAD+ oxidoreductase | H2O + NAD+ + D-Erythrose 4-phosphate <-> NADH + H+ + 4-Phospho-D-erythronate | system | 1.2.1.72 | BP1000 | -
ATP:pyridoxine 5'-phosphotransferase | ATP + Pyridoxine <-> ADP + Pyridoxine phosphate | system | 2.7.1.35 | BP1321 | -
pyridoxine 5'-phosphate synthase | 1-Deoxy-D-xylulose 5-phosphate + 3-Amino-2-oxopropyl phosphate <-> 2 H2O + Orthophosphate + Pyridoxine phosphate | system | 2.6.99.2 | BP2078 | -
ATP:pyridoxal 5'-phosphotransferase | ATP + Pyridoxamine <-> ADP + Pyridoxamine phosphate | system | 2.7.1.35 | BP1321 | -
O-Phospho-4-hydroxy-L-threonine:2-oxoglutarate aminotransferase | 2-Oxoglutarate + O-Phospho-4-hydroxy-L-threonine <-> L-Glutamate + 2-Oxo-3-hydroxy-4-phosphobutanoate | system | 2.6.1.52 | BP0945 | -
O-Phospho-4-hydroxy-L-threonine phospho-lyase (adding water) | H2O + O-Phospho-4-hydroxy-L-threonine -> Orthophosphate + 4-Hydroxy-L-threonine | system | 4.2.3.1 | BP2783 | -
NAD-dependent threonine 4-phosphate dehydrogenase | NAD+ + O-Phospho-4-hydroxy-L-threonine <-> NADH + H+ + 2-Amino-3-oxo-4-phosphonooxybutyrate | system | 1.1.1.262 | BP2789 or BP1813 | -
rxn05116 | 2-Amino-3-oxo-4-phosphonooxybutyrate <-> CO2 + 3-Amino-2-oxopropyl phosphate | system | 1.1.1.262 | BP2789 or BP1813 | -

Genes: BP1321, BP3251, BP0901, BP0977, BP1000, BP0945, BP2783, BP2789, BP1813, BP2078

Subsystem: Vitamin B6 metabolism